AGORA 1.03 Rothia dentocariosa ATCC 17931: genome-scale metabolic model of Rothia dentocariosa ATCC 17931
AGORA reconstructs the metabolism of human gut microbes semi-automatically (Magnusdottir et al. 2017, PMID 27893703).

The model has 1115 reactions, 1018 metabolites and 570 genes. Metabolites by compartment: cytosol 882, extracellular space 136.

Subsystems (reactions, genes):
- Transport, extracellular: 146, 58
- Exchange/demand reaction: 145, 102
- Fatty acid synthesis: 113, 16
- Glycerophospholipid metabolism: 90, 13
- Nucleotide interconversion: 51, 24
- Valine, leucine, and isoleucine metabolism: 34, 24
- Glycolysis/gluconeogenesis: 33, 32
- Cell wall biosynthesis: 30, 14
- Folate metabolism: 29, 19
- Lipopolysaccharide biosynthesis: 29, 2
- Citric acid cycle: 20, 17
- Methionine and cysteine metabolism: 19, 15
- Peptide metabolism: 18, 5
- Terpenoid backbone biosynthesis: 16, 8
- Arginine and proline metabolism: 15, 11
- Ubiquinone and other terpenoid-quinone biosynthesis: 15, 10
- Vitamin B2 metabolism: 14, 11
- Pentose phosphate pathway: 14, 13
- Glycine, serine, alanine, and threonine metabolism: 13, 14
- CoA synthesis: 12, 11
- Starch and sucrose metabolism: 12, 5
- Pyruvate metabolism: 11, 9
- Purine synthesis: 11, 12
- Pyrimidine synthesis: 11, 12
- Reactions with no subsystem: 11, 16
- Phenylalanine metabolism: 11, 14
- NAD metabolism: 11, 8
- Heme synthesis: 10, 10
- Tryptophan metabolism: 9, 8
- Lysine metabolism: 8, 5
- Propanoate metabolism: 8, 11
- Aminosugar metabolism: 8, 7
- Fructose and mannose metabolism: 8, 8
- Thiamine metabolism: 8, 5
- Vitamin B6 metabolism: 7, 5
- Glutamate metabolism: 7, 7
- Vitamin B12 metabolism: 7, 2
- Histidine metabolism: 7, 6
- Pyrimidine catabolism: 7, 3
- Butanoate metabolism: 6, 6
- Alanine and aspartate metabolism: 6, 6
- Oxidative phosphorylation: 5, 7
- Tyrosine metabolism: 4, 4
- Pentose and glucuronate interconversions: 4, 4
- Urea cycle: 4, 4
- Nucleotide salvage pathway: 4, 5
- Galactose metabolism: 4, 4
- Cholesterol metabolism: 4, 2
- Nitrogen metabolism: 4, 5
- beta-Alanine metabolism: 3, 3
- Tetrahydrobiopterin metabolism: 3, 2
- Miscellaneous: 3, 3
- ROS detoxification: 3, 4
- Unassigned: 3, 2
- Fatty acid oxidation: 2, 6
- Glutathione metabolism: 2, 5
- Biotin metabolism: 2, 3
- Benzoate degradation: 2, 2
- Nucleotide sugar metabolism: 2, 2
- Glyoxylate and dicarboxylate metabolism: 2, 2
- tRNA Charging: 2, 2
- Purine catabolism: 2, 1
- Plant polysaccharide degradation: 2, 3
- Sulfur metabolism: 2, 2
- Ascorbate and aldarate metabolism: 1, 1
- Squalene and cholesterol synthesis: 1, 1
- Vitamin A metabolism: 1, 1
- Lipoate metabolism: 1, 1
- Others: 1, 1
- CoA catabolism: 1, 1
- Bile acid synthesis: 1, 1

Biomass reaction biomass378: 0.0030965 10-Formyltetrahydrofolate + 0.0030965 2-Demethylmenaquinone 8 + 0.0030965 5-Methyltetrahydrofolate + 0.0030965 acyl carrier protein + 0.025011 Peptidoglycan polymer (n subunits) + 0.0030965 Adenosylcobalamin + 0.42793 L-alanine + 0.0030965 S-Adenosyl-L-methionine + 0.2467 L-argininium(1+) + 0.20083 L-asparagine + 0.20083 L-aspartate(1-) + 40.1102 ATP + 0.0030965 calcium(2+) + 0.0030965 Chloride + 0.010648 cardiolipin (tetraoctadecanoyl, n-C18:0) + 0.010648 cardiolipin (14-methyl-hexadecanoyl, anteiso-C17) + 0.010648 cardiolipin (15-methyl-hexadecanoyl, iso-C17) + 0.0030965 Coenzyme A + 0.0030965 Co2+ + 0.025011 core oligosaccharide lipid A + 0.084104 CTP + 0.0030965 Cu2+ + 0.076146 L-cysteine + 0.014839 dATP + 0.017202 dCTP + 0.017202 dGTP + DNA replication + 0.014839 dTTP + 0.0030965 Flavin adenine dinucleotide oxidized + 0.0030965 Fe2+ + 0.0030965 Fe3+ + 0.21909 L-glutamine + 0.21909 L-glutamate(1-) + 0.50987 Glycine + 0.0030965 Reduced glutathione + 0.13541 GTP + 35.5403 Water + 0.079264 L-histidine + 0.2418 L-isoleucine + 0.0030965 potassium + 0.37539 L-leucine + 0.28544 L-lysinium(1+) + 0.1278 L-methionine + 0.0030965 magnesium + 0.0030965 Mn2+ + 0.0030965 Menaquinone 8 + 0.0030965 Nicotinamide adenine dinucleotide + 0.0030965 Nicotinamide adenine dinucleotide phosphate + 0.010648 phosphatidylethanolamine (dioctadecanoyl, n-C18:0) + 0.010648 Phosphatidylethanolamine (14-methyl-hexadecanoyl, anteiso-C17) + 0.010648 Phosphatidylethanolamine (15-methyl-hexadecanoyl, iso-C17) + 0.010648 Phosphatidylglycerol (dioctadecanoyl, n-C18:0) + 0.010648 Phosphatidylglycerol (14-methyl-hexadecanoyl, anteiso-C17) + 0.010648 Phosphatidylglycerol (15-methyl-hexadecanoyl, iso-C17) + 0.15452 L-phenylalanine + 0.0030965 Protoheme + 0.18435 L-proline + Protein biosynthesis + 0.0030965 Putrescine + 0.0030965 Pyridoxal 5-phosphate + 0.0030965 Ubiquinone-8 + 0.0030965 Riboflavin + RNA transcription + 0.17946 L-serine + 0.0030965 Siroheme + 0.0030965 sulfate + 0.0030965 Spermidine + 0.0030965 5,6,7,8-Tetrahydrofolate + 0.0030965 Thiamine diphosphate + 0.21107 L-threonine + 0.047202 L-tryptophan + 0.12068 L-tyrosine + 0.025011 Undecaprenyl diphosphate + 0.090832 UTP + 0.35223 L-valine + 0.0030965 Zinc => 0.025011 Peptidoglycan polymer (n-1 subunits) + 40 ADP + 0.0030965 apoprotein + Produced biomass + 0.0030965 Cobinamide + 0.0030965 5,6-Dimethylbenzimidazole + 40 proton + 39.9969 hydrogenphosphate + 0.4846 Diphosphate